Model Exported from COBRA Toolbox (LucianaMartins26/DielModels): Zeatin biosynthesis
Organism: an organism or community that the file does not name
22 reactions and 62 genes.
The model file names no subsystems; reactions are grouped by the subsystem or pathway that their identifiers have in BiGG, VMH, KEGG or MetaCyc, so a group may be only a fragment of its pathway.

- Dimethylallyl diphosphate + tRNA → Diphosphate + tRNA containing 6_isopentenyladenosine in the cytosol. delta2-isopentenyl-diphosphate:tRNA isopentenyltransferase, encoded by 102605568 and 102594223.
- tRNA containing 6_isopentenyladenosine → cis_Prenyl_tRNA in the cytosol. rxn07866, no gene assigned.
- cis_Prenyl_tRNA → cis_Zeatin riboside monophosphate in the cytosol. rxn07867, no gene assigned.
- H2O + cis_Zeatin riboside monophosphate → Orthophosphate + cis_Zeatin riboside in the cytosol. rxn07868, no gene assigned.
- H2O + cis_Zeatin riboside → D_Ribose + cis_Zeatin in the cytosol. rxn07869, no gene assigned.
- H2O + Isopentenyl adenosine ⇌ D_Ribose + N6_(delta2_Isopentenyl)_adenine in the cytosol. rxn07861, no gene assigned.
- Oxygen + N6_(delta2_Isopentenyl)_adenine + Reduced flavoprotein → H2O + Oxidized flavoprotein + Zeatin in the cytosol. R08068, no gene assigned.
- Oxygen + Reduced flavoprotein + Isopentenyladenosine_5'_triphosphate ⇌ H2O + trans_Zeatin riboside triphosphate + Oxidized flavoprotein in the cytosol. R08053, encoded by 102603015.
- H2O + trans_Zeatin riboside triphosphate ⇌ Orthophosphate + trans_Zeatin riboside diphosphate in the cytosol. rxn07852, no gene assigned.
- H2O + trans_Zeatin riboside diphosphate → Orthophosphate + trans_Zeatin riboside monophosphate in the cytosol. rxn11694, no gene assigned.
- H2O + trans_Zeatin riboside monophosphate → Orthophosphate + trans_Zeatin riboside in the cytosol. rxn11696, no gene assigned.
- UDP_glucose + Zeatin → UDP + trans_Zeatin_7_beta_D_glucoside in the cytosol. rxn07864, no gene assigned.
- H+ + NADPH + Zeatin → NADP+ + Dihydrozeatin in the cytosol. dihydrozeatin:NADP oxidoreductase, no gene assigned.
- UDP_glucose + Dihydrozeatin → UDP + Dihydrozeatin_O_glucoside in the cytosol. rxn07865, encoded by 102593972 and 102603165 and 102603508 and 102582377 and 102590243 and 102581302 and 102600577 and 102600246 and 102592932 and 102604180.
- H2O + an oxidized electron carrier + N6_(delta2_Isopentenyl)_adenine → Reduced acceptor + Adenine + 3_Methyl_2_butenal in the cytosol. N6-dimethylallyladenine:(acceptor) oxidoreductase, encoded by 102605861 and 102577731 and 102577493 and 102577758 and 102605765 and 102577888 and 102577533.
- UDP_glucose + cis_Zeatin → UDP + O_beta_D_Glucopyranosyl_cis_zeatin in the cytosol. UDP-glucose:cis-zeatin O-beta-D-glucosyltransferase, encoded by 102581540 and 102592351 and 102593364 and 102598076 and 102598732 and 102590920 and 102580297 and 102595911 and 102598510 and 102579626 and 102585941 and 102603176 and 102583618 and 102581533 and 102587493 and 102592693 and 102593031 and 102587505 and 102597760 and 102604098 and 102604783 and 102583768 and 107060850 and 107060907 and 107061086 and 107061087 and 107061124 and 107061995 and 107062006 and 107062310 and 107063220 and 107063221 and 107058674 and 107061994 and 107061998 and 107062311 and 107062162.
- AMP + Dimethylallyl diphosphate → Diphosphate + N6_(delta2_Isopentenyl)_adenosine 5'_monophosphate in the cytosol. 2-Isopentenyl-diphosphate:AMP delta2-isopentenyltransferase, encoded by 107063148 and 102595379 and 102579012 and 102599418 and 102604151.
- H2O + N6_(delta2_Isopentenyl)_adenosine 5'_monophosphate → Orthophosphate + Isopentenyl adenosine in the cytosol. rxn07858, no gene assigned.
- Oxygen + N6_(delta2_Isopentenyl)_adenosine 5'_monophosphate + Reduced flavoprotein → H2O + trans_Zeatin riboside monophosphate + Oxidized flavoprotein in the cytosol. R08055, encoded by 102603015.
- ATP + Dimethylallyl diphosphate → Diphosphate + Isopentenyladenosine_5'_triphosphate in the cytosol. 2-Isopentenyl-diphosphate:ATP delta2-isopentenyltransferase, encoded by 107063148 and 102595379 and 102579012 and 102599418 and 102604151.
- ADP + Dimethylallyl diphosphate → Diphosphate + Isopentenyladenosine_5'_diphosphate in the cytosol. 2-Isopentenyl-diphosphate:ADP delta2-isopentenyltransferase, encoded by 107063148 and 102595379 and 102579012 and 102599418 and 102604151.
- Oxygen + Reduced flavoprotein + Isopentenyladenosine_5'_diphosphate → H2O + trans_Zeatin riboside diphosphate + Oxidized flavoprotein in the cytosol. R08054, encoded by 102603015.

Genes: 102605568, 102594223, 102581540, 102592351, 102593364, 102598076, 102598732, 102590920, 102580297, 102595911, 102598510, 102579626, 102585941, 102603176, 102583618, 102581533, 102587493, 102592693, 102593031, 102587505, 102597760, 102604098, 102604783, 102583768, 107060850, 107060907, 107061086, 107061087, 107061124, 107061995, 107062006, 107062310, 107063220, 107063221, 107058674, 107061994, 107061998, 107062311, 107062162, 107063148, 102595379, 102579012, 102599418, 102604151, 102603015, 102605861, 102577731, 102577493, 102577758, 102605765, 102577888, 102577533, 102593972, 102603165, 102603508, 102582377, 102590243, 102581302, 102600577, 102600246, 102592932, 102604180